One subsystem of AGORA2 Helicobacter pylori 52, a genome-scale metabolic model of Helicobacter pylori 52, version 2.01: 5 reactions and 6 genes.
Reactions are grouped by the subsystem they have in other AGORA2 strains.

reaction | equation | compartment | EC | gene rule | PMID
3, 4-Dihydroxyphenylethyleneglycol:NAD+ Oxidoreductase | 3,4-Dihydroxymandelaldehyde + H+ + NADH <-> 3,4-Dihydroxyphenylethyleneglycol + NAD+ | cytoplasm | 1.1.1.1 | HPKB_RS05255 | -
prephenate dehydrogenase | NAD+ + Prephenate -> 3-(4-hydroxyphenyl)pyruvate + CO2 + NADH | cytoplasm | 1.3.1.12 | HPKB_RS00145 or WP_000643470.1 | -
Tyrosine Transaminase | 2-Oxoglutarate + L-tyrosine <-> 3-(4-hydroxyphenyl)pyruvate + L-glutamate | cytoplasm | 2.6.1.1, 2.6.1.5, 2.6.1.57, 2.6.1.9 | HPKB_RS03435 or WP_000967314.1 | -
PrephenateNADP+ oxidoreductase(decarboxylating) | NADP+ + Prephenate -> 3-(4-hydroxyphenyl)pyruvate + CO2 + NADPH | cytoplasm | 1.3.1.13 | HPKB_RS00145 or WP_000643470.1 | -
ATP:[protein]-L-tyrosine O-phosphotransferase (receptor-type) | ATP + H+ + Protein tyrosine <-> Protein Tyrosine Phosphate + ADP | cytoplasm | - | WP_001168577.1 | -

Genes: HPKB_RS05255, HPKB_RS00145, WP_000643470.1, WP_001168577.1, HPKB_RS03435, WP_000967314.1

Subsystem: Tyrosine metabolism